# Carbon metabolism - Streptomyces albus
KEGG pathway sals01200
Organism: Streptomyces albus (Prokaryotes > Bacteria > Actinomycetota > Streptomyces)
Derived from the reference map by orthology, which does not show that the pathway is active here.
Class: Pathway map

Carbon metabolism is the most basic aspect of life. This map presents an overall view of central carbon metabolism, where the number of carbons is shown for each compound denoted by a circle, excluding a cofactor (CoA, CoM, THF, or THMPT) that is replaced by an asterisk. The map contains carbon utilization pathways of glycolysis (map00010), pentose phosphate pathway (map00030), and citrate cycle (map00020), and six known carbon fixation pathways (map00710 and map00720) as well as some pathways of methane metabolism (map00680). The six carbon fixation pathways are: (1) reductive pentose phosphate cycle (Calvin cycle) in plants and cyanobacteria that perform oxygenic photosynthesis, (2) reductive citrate cycle in photosynthetic green sulfur bacteria and some chemolithoautotrophs, (3) 3-hydroxypropionate bi-cycle in photosynthetic green nonsulfur bacteria, two variants of 4-hydroxybutyrate pathways in Crenarchaeota called (4) hydroxypropionate-hydroxybutyrate cycle and (5) dicarboxylate-hydroxybutyrate cycle, and (6) reductive acetyl-CoA pathway in methanogenic bacteria.

Pentose phosphate pathway (Pentose phosphate cycle) (module M00004, complete in this genome):
1. beta-D-Glucose 6-phosphate => D-Glucono-1,5-lactone 6-phosphate. beta-D-Glucose 6-phosphate + NADP+ <=> D-Glucono-1,5-lactone 6-phosphate + NADPH + H+ (R02736, EC 1.1.1.363, 1.1.1.49). Catalysed by glucose-6-phosphate 1-dehydrogenase: SLNWT_5966. Alternatively: beta-D-Glucose 6-phosphate + NAD+ <=> D-Glucono-1,5-lactone 6-phosphate + NADH + H+ (R10907, EC 1.1.1.363). Catalysed by glucose-6-phosphate 1-dehydrogenase: SLNWT_5966.
2. D-Glucono-1,5-lactone 6-phosphate => 6-Phospho-D-gluconate. D-Glucono-1,5-lactone 6-phosphate + H2O <=> 6-Phospho-D-gluconate (R02035, EC 3.1.1.31). Catalysed by 6-phosphogluconolactonase: SLNWT_5964; 6-phosphogluconolactonase: SLNWT_0247.
3. 6-Phospho-D-gluconate => D-Ribulose 5-phosphate. 6-Phospho-D-gluconate + NADP+ <=> D-Ribulose 5-phosphate + CO2 + NADPH + H+ (R01528, EC 1.1.1.44). Catalysed by 6-phosphogluconate dehydrogenase: SLNWT_3640. Alternatively: 6-Phospho-D-gluconate + NAD+ <=> D-Ribulose 5-phosphate + CO2 + NADH + H+ (R10221, EC 1.1.1.343). Catalysed by 6-phosphogluconate dehydrogenase: SLNWT_3640.
4. D-Ribulose 5-phosphate <=> D-Xylulose 5-phosphate (R01529, EC 5.1.3.1). Catalysed by ribulose-phosphate 3-epimerase: SLNWT_6475.
5. From the product of step 3: D-Ribulose 5-phosphate <=> D-Ribose 5-phosphate. D-Ribose 5-phosphate <=> D-Ribulose 5-phosphate (R01056, EC 5.3.1.6). Catalysed by ribose 5-phosphate isomerase B: SLNWT_5257.
6. D-Ribose 5-phosphate + D-Xylulose 5-phosphate <=> Sedoheptulose 7-phosphate + D-Glyceraldehyde 3-phosphate. Sedoheptulose 7-phosphate + D-Glyceraldehyde 3-phosphate <=> D-Ribose 5-phosphate + D-Xylulose 5-phosphate (R01641, EC 2.2.1.1). Catalysed by transketolase: SLNWT_5968.
7. Sedoheptulose 7-phosphate + D-Glyceraldehyde 3-phosphate <=> D-Erythrose 4-phosphate + D-Fructose 6-phosphate (R08575, EC 2.2.1.2). Catalysed by transaldolase: SLNWT_5967.
8. D-Erythrose 4-phosphate + D-Xylulose 5-phosphate <=> D-Fructose 6-phosphate + D-Glyceraldehyde 3-phosphate. D-Fructose 6-phosphate + D-Glyceraldehyde 3-phosphate <=> D-Erythrose 4-phosphate + D-Xylulose 5-phosphate (R01067, EC 2.2.1.1). Catalysed by transketolase: SLNWT_5968.
9. D-Fructose 6-phosphate <=> alpha-D-Glucose 6-phosphate. alpha-D-Glucose 6-phosphate <=> D-Fructose 6-phosphate (R13199, EC 5.3.1.9). Catalysed by glucose-6-phosphate isomerase: SLNWT_5962.
10. alpha-D-Glucose 6-phosphate <=> beta-D-Glucose 6-phosphate (R02739, EC 5.3.1.9). Catalysed by glucose-6-phosphate isomerase: SLNWT_5962.

Glycolysis (Embden-Meyerhof pathway), glucose => pyruvate (module M00001, complete in this genome):
1. alpha-D-Glucose => alpha-D-Glucose 6-phosphate. ATP + alpha-D-Glucose <=> ADP + alpha-D-Glucose 6-phosphate (R01786, EC 2.7.1.2). Catalysed by glucokinase: SLNWT_0367, SLNWT_0557, SLNWT_0580, SLNWT_4193, SLNWT_5756, SLNWT_7218. Alternatively: Polyphosphate + alpha-D-Glucose <=> Polyphosphate + alpha-D-Glucose 6-phosphate (R02189, EC 2.7.1.63). Catalysed by polyphosphate glucokinase: SLNWT_2298.
2. alpha-D-Glucose 6-phosphate <=> D-Fructose 6-phosphate. Reaction R13199 (SLNWT_5962), as in step 9 of module M00004.
3. D-Fructose 6-phosphate => D-Fructose 1,6-bisphosphate. ATP + D-Fructose 6-phosphate <=> ADP + D-Fructose 1,6-bisphosphate (R00756, EC 2.7.1.11). Catalysed by ATP-dependent phosphofructokinase / diphosphate-dependent phosphofructokinase: SLNWT_1861, SLNWT_5764, SLNWT_7260.
4. D-Fructose 1,6-bisphosphate <=> Glycerone phosphate + D-Glyceraldehyde 3-phosphate (R01068, EC 4.1.2.13). Catalysed by fructose-bisphosphate aldolase, class II: SLNWT_0350, SLNWT_3143.
5. Glycerone phosphate <=> D-Glyceraldehyde 3-phosphate. D-Glyceraldehyde 3-phosphate <=> Glycerone phosphate (R01015, EC 5.3.1.1). Catalysed by triosephosphate isomerase (TIM): SLNWT_5959.
6. D-Glyceraldehyde 3-phosphate <=> 3-Phospho-D-glyceroyl phosphate. D-Glyceraldehyde 3-phosphate + Orthophosphate + NAD+ <=> 3-Phospho-D-glyceroyl phosphate + NADH + H+ (R01061, EC 1.2.1.12). Catalysed by glyceraldehyde 3-phosphate dehydrogenase (phosphorylating): SLNWT_5957.
7. 3-Phospho-D-glyceroyl phosphate <=> 3-Phospho-D-glycerate. ATP + 3-Phospho-D-glycerate <=> ADP + 3-Phospho-D-glyceroyl phosphate (R01512, EC 2.7.2.3). Catalysed by phosphoglycerate kinase: SLNWT_5958.
8. 3-Phospho-D-glycerate <=> 2-Phospho-D-glycerate. 2-Phospho-D-glycerate <=> 3-Phospho-D-glycerate (R01518, EC 5.4.2.11, 5.4.2.12). Catalysed by 2,3-bisphosphoglycerate-dependent phosphoglycerate mutase: SLNWT_4118; 2,3-bisphosphoglycerate-independent phosphoglycerate mutase: SLNWT_3230.
9. 2-Phospho-D-glycerate <=> Phosphoenolpyruvate. 2-Phospho-D-glycerate <=> Phosphoenolpyruvate + H2O (R00658, EC 4.2.1.11). Catalysed by enolase 1/2/3: SLNWT_1793, SLNWT_2634.
10. Phosphoenolpyruvate => Pyruvate. ATP + Pyruvate <=> ADP + Phosphoenolpyruvate (R00200, EC 2.7.1.40). Catalysed by pyruvate kinase: SLNWT_1865, SLNWT_5886.

Citrate cycle (TCA cycle, Krebs cycle) (module M00009, complete in this genome):
1. Acetyl-CoA + Oxaloacetate <=> Citrate. Citrate + CoA <=> Acetyl-CoA + H2O + Oxaloacetate (R00351, EC 2.3.3.1). Catalysed by citrate synthase: SLNWT_1427, SLNWT_1428, SLNWT_4294, SLNWT_5026.
2. Citrate => Isocitrate. Citrate <=> cis-Aconitate + H2O (R01325, EC 4.2.1.3). Catalysed by aconitate hydratase A / 2-methylisocitrate dehydratase: SLNWT_0836. Then: Isocitrate <=> cis-Aconitate + H2O (R01900, EC 4.2.1.3). Catalysed by aconitate hydratase A / 2-methylisocitrate dehydratase: SLNWT_0836. Alternatively: Citrate <=> Isocitrate (R01324, EC 4.2.1.3). Catalysed by aconitate hydratase A / 2-methylisocitrate dehydratase: SLNWT_0836.
3. Isocitrate => 2-Oxoglutarate. Isocitrate + NADP+ <=> Oxalosuccinate + NADPH + H+ (R01899, EC 1.1.1.42). Catalysed by isocitrate dehydrogenase: SLNWT_6831. Then: Oxalosuccinate <=> 2-Oxoglutarate + CO2 (R00268, EC 1.1.1.42). Catalysed by isocitrate dehydrogenase: SLNWT_6831. Alternatively: Isocitrate + NADP+ <=> 2-Oxoglutarate + CO2 + NADPH + H+ (R00267, EC 1.1.1.42). Catalysed by isocitrate dehydrogenase: SLNWT_6831.
4. 2-Oxoglutarate + Enzyme N6-(lipoyl)lysine => [Dihydrolipoyllysine-residue succinyltransferase] S-succinyldihydrolipoyllysine. 2-Oxoglutarate + Thiamin diphosphate <=> 3-Carboxy-1-hydroxypropyl-ThPP + CO2 (R00621, EC 1.2.4.2). Catalysed by multifunctional 2-oxoglutarate metabolism enzyme: SLNWT_2008. Then: 3-Carboxy-1-hydroxypropyl-ThPP + Enzyme N6-(lipoyl)lysine <=> [Dihydrolipoyllysine-residue succinyltransferase] S-succinyldihydrolipoyllysine + Thiamin diphosphate (R03316, EC 1.2.4.2). Catalysed by multifunctional 2-oxoglutarate metabolism enzyme: SLNWT_2008. Alternatively: 2-Oxoglutarate + Enzyme N6-(lipoyl)lysine <=> [Dihydrolipoyllysine-residue succinyltransferase] S-succinyldihydrolipoyllysine + CO2 (R01700, EC 1.2.4.2). Catalysed by multifunctional 2-oxoglutarate metabolism enzyme: SLNWT_2008.
5. [Dihydrolipoyllysine-residue succinyltransferase] S-succinyldihydrolipoyllysine => Succinyl-CoA + Enzyme N6-(dihydrolipoyl)lysine. Succinyl-CoA + Enzyme N6-(dihydrolipoyl)lysine <=> CoA + [Dihydrolipoyllysine-residue succinyltransferase] S-succinyldihydrolipoyllysine (R02570, EC 2.3.1.61). Catalysed by multifunctional 2-oxoglutarate metabolism enzyme: SLNWT_2008.
6. Enzyme N6-(dihydrolipoyl)lysine => Enzyme N6-(lipoyl)lysine. Enzyme N6-(dihydrolipoyl)lysine + NAD+ <=> Enzyme N6-(lipoyl)lysine + NADH + H+ (R07618, EC 1.8.1.4). Catalysed by dihydrolipoyl dehydrogenase: SLNWT_5161, SLNWT_5702.
- Alternative to steps 4-5: 2-Oxoglutarate <=> Succinyl-CoA. 2 Reduced ferredoxin + Succinyl-CoA + CO2 + 2 H+ <=> 2 Oxidized ferredoxin + 2-Oxoglutarate + CoA (R01197, EC 1.2.7.11, 1.2.7.3). Catalysed by 2-oxoglutarate/2-oxoacid ferredoxin oxidoreductase subunit alpha: SLNWT_4516; 2-oxoglutarate/2-oxoacid ferredoxin oxidoreductase subunit beta: SLNWT_4515.
7. Succinyl-CoA <=> Succinate. ATP + Succinate + CoA <=> ADP + Orthophosphate + Succinyl-CoA (R00405, EC 6.2.1.5). Catalysed by succinyl-CoA synthetase alpha subunit: SLNWT_4731; succinyl-CoA synthetase beta subunit: SLNWT_4730.
8. Succinate <=> Fumarate. Quinone + Succinate <=> Hydroquinone + Fumarate (R02164, EC 1.3.5.1). Catalysed by succinate dehydrogenase flavoprotein subunit: SLNWT_4173, SLNWT_4780; succinate dehydrogenase iron-sulfur subunit: SLNWT_4174, SLNWT_4779; succinate dehydrogenase cytochrome b subunit: SLNWT_4172, SLNWT_4781; succinate dehydrogenase membrane anchor subunit: SLNWT_4782.
9. Fumarate <=> (S)-Malate. (S)-Malate <=> Fumarate + H2O (R01082, EC 4.2.1.2). Catalysed by fumarate hydratase, class I: SLNWT_2307; fumarate hydratase, class II: SLNWT_0088, SLNWT_2312.
10. (S)-Malate <=> Oxaloacetate. (S)-Malate + NAD+ <=> Oxaloacetate + NADH + H+ (R00342, EC 1.1.1.37). Catalysed by malate dehydrogenase: SLNWT_4746.

Glyoxylate cycle (module M00012, complete in this genome):
1. Acetyl-CoA + Oxaloacetate <=> Citrate. Reaction R00351 (SLNWT_1427, SLNWT_1428, SLNWT_4294, SLNWT_5026), as in step 1 of module M00009.
2. Citrate => cis-Aconitate. Reaction R01325 (SLNWT_0836), as in step 2 of module M00009.
3. cis-Aconitate => Isocitrate. Reaction R01900 (SLNWT_0836), as in step 2 of module M00009.
4. Isocitrate => Glyoxylate. Isocitrate <=> Succinate + Glyoxylate (R00479, EC 4.1.3.1). Catalysed by isocitrate/methylisocitrate lyase: SLNWT_6749.
5. Acetyl-CoA + Glyoxylate <=> (S)-Malate. (S)-Malate + CoA <=> Acetyl-CoA + H2O + Glyoxylate (R00472, EC 2.3.3.9). Catalysed by malate synthase: SLNWT_0576, SLNWT_6750.
6. (S)-Malate <=> Oxaloacetate. Reaction R00342 (SLNWT_4746), as in step 10 of module M00009.

Glycine cleavage system (module M00621, complete in this genome):
1. Glycine + Lipoylprotein <=> [Protein]-S8-aminomethyldihydrolipoyllysine + CO2 (R03425, EC 1.4.4.2). Catalysed by glycine cleavage system P protein (glycine dehydrogenase): SLNWT_6560.
2. [Protein]-S8-aminomethyldihydrolipoyllysine + Tetrahydrofolate <=> Dihydrolipoylprotein + 5,10-Methylenetetrahydrofolate + Ammonia (R04125, EC 2.1.2.10). Catalysed by glycine cleavage system T protein (aminomethyltransferase): SLNWT_1784.
3. Dihydrolipoylprotein => Lipoylprotein. Dihydrolipoylprotein + NAD+ <=> Lipoylprotein + NADH + H+ (R03815, EC 1.8.1.4). Catalysed by dihydrolipoyl dehydrogenase: SLNWT_5161, SLNWT_5702.
4. From the substrate of step 2: Glycine + Tetrahydrofolate => Ammonia + 5,10-Methylenetetrahydrofolate. Glycine + Tetrahydrofolate + NAD+ <=> 5,10-Methylenetetrahydrofolate + Ammonia + CO2 + NADH + H+ (R01221, EC 1.4.1.27). Catalysed by glycine cleavage system P protein (glycine dehydrogenase): SLNWT_6560; dihydrolipoyl dehydrogenase: SLNWT_5161, SLNWT_5702; glycine cleavage system T protein (aminomethyltransferase): SLNWT_1784; glycine cleavage system H protein: SLNWT_1785.

Serine biosynthesis, glycerate-3P => serine (module M00020, complete in this genome):
1. 3-Phospho-D-glycerate => 3-Phosphonooxypyruvate. 3-Phospho-D-glycerate + NAD+ <=> 3-Phosphonooxypyruvate + NADH + H+ (R01513, EC 1.1.1.95). Catalysed by D-3-phosphoglycerate dehydrogenase / 2-oxoglutarate reductase: SLNWT_1719.
2. 3-Phosphonooxypyruvate => O-Phospho-L-serine. O-Phospho-L-serine + 2-Oxoglutarate <=> 3-Phosphonooxypyruvate + L-Glutamate (R04173, EC 2.6.1.52). Catalysed by phosphoserine aminotransferase: SLNWT_4273.
3. O-Phospho-L-serine => L-Serine. O-Phospho-L-serine + H2O <=> L-Serine + Orthophosphate (R00582, EC 3.1.3.3). Catalysed by phosphoserine phosphatase: SLNWT_6071.

Propanoyl-CoA metabolism, propanoyl-CoA => succinyl-CoA (module M00741, complete in this genome):
1. Propanoyl-CoA => (S)-Methylmalonyl-CoA. ATP + Propanoyl-CoA + HCO3- <=> ADP + Orthophosphate + (S)-Methylmalonyl-CoA (R01859, EC 6.4.1.3). Catalysed by acetyl-CoA/propionyl-CoA/long-chain acyl-CoA carboxylase, biotin carboxylase, biotin carboxyl carrier protein: SLNWT_4844; propionyl-CoA/long-chain acyl-CoA carboxylase carboxyl transferase subunit: SLNWT_4849; acyl-CoA carboxylase epsilon subunit: SLNWT_4848.
2. (S)-Methylmalonyl-CoA => (R)-Methylmalonyl-CoA. (R)-Methylmalonyl-CoA <=> (S)-Methylmalonyl-CoA (R02765, EC 5.1.99.1). Catalysed by methylmalonyl-CoA/ethylmalonyl-CoA epimerase: SLNWT_1888.
3. (R)-Methylmalonyl-CoA <=> Succinyl-CoA (R00833, EC 5.4.99.2). Catalysed by methylmalonyl-CoA mutase: SLNWT_0719, SLNWT_0721.

Phosphate acetyltransferase-acetate kinase pathway, acetyl-CoA => acetate (module M00579, complete in this genome):
1. Acetyl-CoA <=> Acetyl phosphate. Acetyl-CoA + Orthophosphate <=> CoA + Acetyl phosphate (R00230, EC 2.3.1.8). Catalysed by phosphate acetyltransferase: SLNWT_1862.
2. Acetyl phosphate <=> Acetate. ATP + Acetate <=> ADP + Acetyl phosphate (R00315, EC 2.7.2.1). Catalysed by acetate kinase: SLNWT_1864.

Reductive pentose phosphate cycle (Calvin cycle) (module M00165, partly present):
1. CO2 + D-Ribulose 1,5-bisphosphate => 3-Phospho-D-glycerate. Reaction R00024. No gene is listed for this step.
2. 3-Phospho-D-glycerate <=> 3-Phospho-D-glyceroyl phosphate. Reaction R01512 (SLNWT_5958), as in step 7 of module M00001.
3. 3-Phospho-D-glyceroyl phosphate <=> D-Glyceraldehyde 3-phosphate. Reaction R01061 (SLNWT_5957), as in step 6 of module M00001.
4. D-Glyceraldehyde 3-phosphate <=> Glycerone phosphate. Reaction R01015 (SLNWT_5959), as in step 5 of module M00001.
5. D-Glyceraldehyde 3-phosphate + Glycerone phosphate <=> D-Fructose 1,6-bisphosphate. Reaction R01068 (SLNWT_0350, SLNWT_3143), as in step 4 of module M00001.
6. D-Fructose 1,6-bisphosphate => D-Fructose 6-phosphate. D-Fructose 1,6-bisphosphate + H2O <=> D-Fructose 6-phosphate + Orthophosphate (R00762, EC 3.1.3.11). Catalysed by fructose-1,6-bisphosphatase II: SLNWT_2304.
7. D-Fructose 6-phosphate + D-Glyceraldehyde 3-phosphate <=> D-Erythrose 4-phosphate + D-Xylulose 5-phosphate. Reaction R01067 (SLNWT_5968), as in step 8 of module M00004.
8. D-Erythrose 4-phosphate + Glycerone phosphate => Sedoheptulose 1,7-bisphosphate. Sedoheptulose 1,7-bisphosphate <=> Glycerone phosphate + D-Erythrose 4-phosphate (R01829, EC 4.1.2.13). Catalysed by fructose-bisphosphate aldolase, class II: SLNWT_0350, SLNWT_3143.
9. From the product of step 7: D-Erythrose 4-phosphate + D-Fructose 6-phosphate <=> Sedoheptulose 7-phosphate + D-Glyceraldehyde 3-phosphate. Reaction R08575 (SLNWT_5967), as in step 7 of module M00004.
10. From the product of step 8: Sedoheptulose 1,7-bisphosphate => Sedoheptulose 7-phosphate. Reaction R01845. No gene is listed for this step.
11. Sedoheptulose 7-phosphate + D-Glyceraldehyde 3-phosphate <=> D-Ribose 5-phosphate + D-Xylulose 5-phosphate. Reaction R01641 (SLNWT_5968), as in step 6 of module M00004.
12. D-Ribose 5-phosphate <=> D-Ribulose 5-phosphate. Reaction R01056 (SLNWT_5257), as in step 5 of module M00004.
13. From the product of step 11: D-Xylulose 5-phosphate <=> D-Ribulose 5-phosphate. Reaction R01529 (SLNWT_6475), as in step 4 of module M00004.
14. D-Ribulose 5-phosphate => D-Ribulose 1,5-bisphosphate. Reaction R01523. No gene is listed for this step.

Reductive citrate cycle (Arnon-Buchanan cycle) (module M00173, partly present):
1. Acetyl-CoA <=> Pyruvate. 2 Reduced ferredoxin + Acetyl-CoA + CO2 + 2 H+ <=> 2 Oxidized ferredoxin + Pyruvate + CoA (R01196, EC 1.2.7.11). Catalysed by 2-oxoglutarate/2-oxoacid ferredoxin oxidoreductase subunit alpha: SLNWT_4516; 2-oxoglutarate/2-oxoacid ferredoxin oxidoreductase subunit beta: SLNWT_4515.
2. Pyruvate => Phosphoenolpyruvate. ATP + Pyruvate + Orthophosphate <=> AMP + Phosphoenolpyruvate + Diphosphate (R00206, EC 2.7.9.1). Catalysed by pyruvate, orthophosphate dikinase: SLNWT_5381.
3. Phosphoenolpyruvate => Oxaloacetate. Orthophosphate + Oxaloacetate <=> H2O + Phosphoenolpyruvate + CO2 (R00345, EC 4.1.1.31). Catalysed by phosphoenolpyruvate carboxylase: SLNWT_4462.
- Alternative to steps 2-3: Pyruvate => Oxaloacetate. ATP + Pyruvate + HCO3- <=> ADP + Orthophosphate + Oxaloacetate (R00344, EC 6.4.1.1). Catalysed by pyruvate carboxylase: SLNWT_3899.
4. Oxaloacetate <=> (S)-Malate. Reaction R00342 (SLNWT_4746), as in step 10 of module M00009.
5. (S)-Malate <=> Fumarate. Reaction R01082 (SLNWT_2307, SLNWT_0088, SLNWT_2312), as in step 9 of module M00009.
6. Fumarate <=> Succinate. Reaction R02164 (SLNWT_4173, SLNWT_4780, SLNWT_4174, SLNWT_4779, SLNWT_4172, SLNWT_4781, SLNWT_4782), as in step 8 of module M00009.
7. Succinate <=> Succinyl-CoA. Reaction R00405 (SLNWT_4731, SLNWT_4730), as in step 7 of module M00009.
8. Succinyl-CoA <=> 2-Oxoglutarate. Reaction R01197 (SLNWT_4516, SLNWT_4515), as in the alternative to steps 4-5 of module M00009.
9. 2-Oxoglutarate <=> Isocitrate. Reaction R00267 (SLNWT_6831), as in step 3 of module M00009.
10. Isocitrate => cis-Aconitate. Reaction R01900 (SLNWT_0836), as in step 2 of module M00009.
11. cis-Aconitate => Citrate. Reaction R01325 (SLNWT_0836), as in step 2 of module M00009.
12. Citrate => (3S)-Citryl-CoA. Reaction R01322. No gene is listed for this step.
13. (3S)-Citryl-CoA => Oxaloacetate + Acetyl-CoA. Reaction R00354. No gene is listed for this step.

Semi-phosphorylative Entner-Doudoroff pathway, gluconate => glycerate-3P (module M00308, partly present):
1. D-Gluconic acid => 2-Dehydro-3-deoxy-D-gluconate. Reaction R01538. No gene is listed for this step.
2. 2-Dehydro-3-deoxy-D-gluconate => 2-Dehydro-3-deoxy-6-phospho-D-gluconate. ATP + 2-Dehydro-3-deoxy-D-gluconate <=> ADP + 2-Dehydro-3-deoxy-6-phospho-D-gluconate (R01541, EC 2.7.1.45). Catalysed by 2-dehydro-3-deoxygluconokinase: SLNWT_6727.
3. 2-Dehydro-3-deoxy-6-phospho-D-gluconate <=> D-Glyceraldehyde 3-phosphate + Pyruvate (R05605, EC 4.1.2.14). Catalysed by 2-dehydro-3-deoxyphosphogluconate aldolase / (4S)-4-hydroxy-2-oxoglutarate aldolase: SLNWT_6719.
4. D-Glyceraldehyde 3-phosphate <=> 3-Phospho-D-glyceroyl phosphate. Reaction R01061 (SLNWT_5957), as in step 6 of module M00001.
5. 3-Phospho-D-glyceroyl phosphate <=> 3-Phospho-D-glycerate. Reaction R01512 (SLNWT_5958), as in step 7 of module M00001.

Further reactions:
- Acetyl-CoA => Malonyl-CoA. ATP + Acetyl-CoA + HCO3- <=> ADP + Orthophosphate + Malonyl-CoA (R00742, EC 6.4.1.2). Catalysed by acetyl-CoA/propionyl-CoA/long-chain acyl-CoA carboxylase, biotin carboxylase, biotin carboxyl carrier protein: SLNWT_4844.
- 3-Hydroxypropionyl-CoA => Propenoyl-CoA. 3-Hydroxypropionyl-CoA <=> Propenoyl-CoA + H2O (R03045, EC 4.2.1.17). Catalysed by 3-hydroxyacyl-CoA dehydrogenase / enoyl-CoA hydratase / 3-hydroxybutyryl-CoA epimerase: SLNWT_0400.
- Crotonoyl-CoA <=> (S)-3-Hydroxybutanoyl-CoA. (S)-3-Hydroxybutanoyl-CoA <=> Crotonoyl-CoA + H2O (R03026, EC 4.2.1.150, 4.2.1.17). Catalysed by short-chain-enoyl-CoA hydratase: SLNWT_2481, SLNWT_6924; 3-hydroxyacyl-CoA dehydrogenase / enoyl-CoA hydratase / 3-hydroxybutyryl-CoA epimerase: SLNWT_0400.
- (S)-3-Hydroxybutanoyl-CoA <=> Acetoacetyl-CoA. (S)-3-Hydroxybutanoyl-CoA + NAD+ <=> Acetoacetyl-CoA + NADH + H+ (R01975, EC 1.1.1.35). Catalysed by 3-hydroxyacyl-CoA dehydrogenase / enoyl-CoA hydratase / 3-hydroxybutyryl-CoA epimerase: SLNWT_0400.
- Acetoacetyl-CoA <=> Acetyl-CoA. 2 Acetyl-CoA <=> CoA + Acetoacetyl-CoA (R00238, EC 2.3.1.16, 2.3.1.9). Catalysed by acetyl-CoA C-acetyltransferase: SLNWT_0055, SLNWT_0069, SLNWT_0071, SLNWT_0402, SLNWT_1887, SLNWT_2623, SLNWT_2728, SLNWT_6926.
- (2S)-Ethylmalonyl-CoA <=> (2R)-Ethylmalonyl-CoA (R09979, EC 5.1.99.1). Catalysed by methylmalonyl-CoA/ethylmalonyl-CoA epimerase: SLNWT_1888.
- (2R)-Ethylmalonyl-CoA <=> (2S)-Methylsuccinyl-CoA (R09292, EC 5.4.99.63). Catalysed by ethylmalonyl-CoA mutase: SLNWT_0465.
- Hydrogen peroxide => Oxygen. 2 Hydrogen peroxide <=> Oxygen + 2 H2O (R00009, EC 1.11.1.6). Catalysed by catalase: SLNWT_0316, SLNWT_2088, SLNWT_2319.
- Glycine => L-Serine. 5,10-Methylenetetrahydrofolate + Glycine + H2O <=> Tetrahydrofolate + L-Serine (R00945, EC 2.1.2.1). Catalysed by glycine hydroxymethyltransferase: SLNWT_1481, SLNWT_1786, SLNWT_1931.
- (S)-Malate <=> Pyruvate. (S)-Malate + NAD+ <=> Pyruvate + CO2 + NADH + H+ (R00214, EC 1.1.1.38). Catalysed by malate dehydrogenase (oxaloacetate-decarboxylating): SLNWT_2020, SLNWT_2497.
- Acetate => Acetyl-CoA. ATP + Acetate + CoA <=> AMP + Diphosphate + Acetyl-CoA (R00235, EC 6.2.1.1). Catalysed by acetyl-CoA synthetase: SLNWT_0620, SLNWT_2998, SLNWT_6888, SLNWT_6934.
- 10-Formyltetrahydrofolate => 5,10-Methenyltetrahydrofolate. 5,10-Methenyltetrahydrofolate + H2O <=> 10-Formyltetrahydrofolate + H+ (R01655, EC 3.5.4.9). Catalysed by methylenetetrahydrofolate dehydrogenase (NADP+) / methenyltetrahydrofolate cyclohydrolase: SLNWT_4740.
- 5,10-Methenyltetrahydrofolate => 5,10-Methylenetetrahydrofolate. 5,10-Methylenetetrahydrofolate + NADP+ <=> 5,10-Methenyltetrahydrofolate + NADPH (R01220, EC 1.5.1.5). Catalysed by methylenetetrahydrofolate dehydrogenase (NADP+) / methenyltetrahydrofolate cyclohydrolase: SLNWT_4740.
- 5,10-Methylenetetrahydrofolate => 5-Methyltetrahydrofolate. 5-Methyltetrahydrofolate + NAD+ <=> 5,10-Methylenetetrahydrofolate + NADH + H+ (R07168, EC 1.5.1.54). Catalysed by methylenetetrahydrofolate reductase (NADH): SLNWT_5780.
- 3-Oxopropanoate => Acetyl-CoA. 3-Oxopropanoate + CoA + NAD+ <=> Acetyl-CoA + CO2 + NADH + H+ (R00705, EC 1.2.1.18, 1.2.1.27). Catalysed by malonate-semialdehyde dehydrogenase (acetylating) / methylmalonate-semialdehyde dehydrogenase: SLNWT_5037, SLNWT_6773.
- 3-Oxopropanoate => Acetyl-CoA. 3-Oxopropanoate + CoA + NADP+ <=> Acetyl-CoA + CO2 + NADPH + H+ (R00706, EC 1.2.1.18). Catalysed by malonate-semialdehyde dehydrogenase (acetylating) / methylmalonate-semialdehyde dehydrogenase: SLNWT_5037, SLNWT_6773.
- O-Acetyl-L-serine + Hydrogen sulfide => L-Cysteine. O-Acetyl-L-serine + Hydrogen sulfide <=> L-Cysteine + Acetate (R00897, EC 2.5.1.47). Catalysed by cysteine synthase: SLNWT_0341.
- D-Ribose 5-phosphate <=> 5-Phospho-alpha-D-ribose 1-diphosphate. ATP + D-Ribose 5-phosphate <=> AMP + 5-Phospho-alpha-D-ribose 1-diphosphate (R01049, EC 2.7.6.1). Catalysed by ribose-phosphate pyrophosphokinase: SLNWT_4468.
- L-Glutamate => L-threo-3-Methylaspartate. L-threo-3-Methylaspartate <=> L-Glutamate (R00262, EC 5.4.99.1). Catalysed by methylaspartate mutase sigma subunit: SLNWT_0922; methylaspartate mutase epsilon subunit: SLNWT_0920.
- (Z)-But-2-ene-1,2,3-tricarboxylate <=> (2S,3R)-3-Hydroxybutane-1,2,3-tricarboxylate. (2S,3R)-3-Hydroxybutane-1,2,3-tricarboxylate <=> (Z)-But-2-ene-1,2,3-tricarboxylate + H2O (R04425, EC 4.2.1.99). Catalysed by aconitate hydratase A / 2-methylisocitrate dehydratase: SLNWT_0836.
- Pyruvate => Acetyl-CoA. Pyruvate + CoA + NAD+ <=> Acetyl-CoA + CO2 + NADH + H+ (R00209, EC 1.2.1.104). Catalysed by pyruvate dehydrogenase E1 component: SLNWT_5455, SLNWT_5699; dihydrolipoyl dehydrogenase: SLNWT_5161, SLNWT_5702; pyruvate dehydrogenase E2 component (dihydrolipoyllysine-residue acetyltransferase): SLNWT_5701.
- Crotonoyl-CoA => Butanoyl-CoA. Butanoyl-CoA + NADP+ <=> Crotonoyl-CoA + NADPH + H+ (R09738, EC 1.3.1.86). Catalysed by crotonyl-CoA reductase: SLNWT_0464, SLNWT_7289.
- (S)-3-Hydroxybutanoyl-CoA <=> Acetoacetyl-CoA. (S)-3-Hydroxybutanoyl-CoA + NADP+ <=> Acetoacetyl-CoA + NADPH + H+ (R01976, EC 1.1.1.157). Catalysed by 3-hydroxybutyryl-CoA dehydrogenase: SLNWT_0282, SLNWT_0462, SLNWT_1906, SLNWT_3559, SLNWT_6315, SLNWT_6751, SLNWT_6869.
- 2-Oxoglutarate => Succinyl-CoA. 2-Oxoglutarate + CoA + NAD+ <=> Succinyl-CoA + CO2 + NADH + H+ (R08549, EC 1.2.1.105). Catalysed by dihydrolipoyl dehydrogenase: SLNWT_5161, SLNWT_5702; multifunctional 2-oxoglutarate metabolism enzyme: SLNWT_2008.
- alpha-D-Glucose 6-phosphate <=> beta-D-Fructose 6-phosphate (R02740, EC 5.3.1.9). Catalysed by glucose-6-phosphate isomerase: SLNWT_5962.
- L-Serine => Ammonia + Pyruvate. L-Serine <=> Pyruvate + Ammonia (R00220, EC 4.3.1.17, 4.3.1.19). Catalysed by L-serine dehydratase: SLNWT_1787; threonine dehydratase: SLNWT_4884.
- Formate => CO2. Formate + NAD+ <=> H+ + CO2 + NADH (R00519, EC 1.17.1.9). Catalysed by formate dehydrogenase: SLNWT_6711.
- D-Gluconic acid => 6-Phospho-D-gluconate. ATP + D-Gluconic acid <=> ADP + 6-Phospho-D-gluconate (R01737, EC 2.7.1.12). Catalysed by gluconokinase: SLNWT_6210.
- Formaldehyde => Formate. Formaldehyde + NAD+ + H2O <=> Formate + NADH + H+ (R00604, EC 1.2.1.46). Catalysed by glutathione-independent formaldehyde dehydrogenase: SLNWT_0915, SLNWT_1261.
- Formaldehyde => Formate. S-(Hydroxymethyl)glutathione + NAD+ <=> S-Formylglutathione + NADH + H+ (R06983, EC 1.1.1.284). Catalysed by S-(hydroxymethyl)glutathione dehydrogenase / alcohol dehydrogenase: SLNWT_6186.

Other genes on the map:
- SLNWT_0287: zinc-binding dehydrogenase family oxidoreductase [K22969; EC 1.1.1.47]

Modules complete in this genome:
- Serine biosynthesis, glycerate-3P => serine (M00020)
- Citrate cycle, first carbon oxidation, oxaloacetate => 2-oxoglutarate (M00010)
- Citrate cycle, second carbon oxidation, 2-oxoglutarate => oxaloacetate (M00011)
- Glyoxylate cycle (M00012)
- Glycolysis, core module involving three-carbon compounds (M00002)
- Pentose phosphate pathway (Pentose phosphate cycle) (M00004)
- PRPP biosynthesis, ribose-5P => PRPP (M00005)
- Pentose phosphate pathway, oxidative phase, glucose-6P => ribulose-5P (M00006)
- Glycolysis (Embden-Meyerhof pathway), glucose => pyruvate (M00001)
- Pentose phosphate pathway, non-oxidative phase, fructose-6P => ribose-5P (M00007)
- Citrate cycle (TCA cycle, Krebs cycle) (M00009)
- Propanoyl-CoA metabolism, propanoyl-CoA => succinyl-CoA (M00741)
- Glycine cleavage system (M00621)
- Phosphate acetyltransferase-acetate kinase pathway, acetyl-CoA => acetate (M00579)
- CAM (Crassulacean acid metabolism), dark (M00168)
- Pyruvate oxidation, pyruvate => acetyl-CoA (M00307)
